Organism: Homo sapiens
Category: Metabolite Pathway / Metabolic

Reactions
1. NADH + Dihydroxyacetone phosphate + Hydrogen Ion => NAD + Glycerol 3-phosphate; catalysed by Glycerol-3-phosphate dehydrogenase [NAD(+)], cytoplasmic (GPD1)
2. Linoleoyl-CoA + Glycerol 3-phosphate => Coenzyme A + LPA(18:2(9Z,12Z)/0:0); catalysed by Glycerol-3-phosphate acyltransferase 1, mitochondrial (GPAM)
3. LPA(18:2(9Z,12Z)/0:0) + cis-Vaccenoyl-CoA => Coenzyme A + PA(18:2(9Z,12Z)/18:1(11Z)); catalysed by 1-acyl-sn-glycerol-3-phosphate acyltransferase alpha (AGPAT1)
4. Water + PA(18:2(9Z,12Z)/18:1(11Z)) => DG(18:2(9Z,12Z)/18:1(11Z)/0:0) + Phosphate; catalysed by Phosphatidate phosphatase LPIN1 (LPIN1)
5. DG(18:2(9Z,12Z)/18:1(11Z)/0:0) + Adrenoyl-CoA => Coenzyme A + TG(18:2(9Z,12Z)/18:1(11Z)/22:4(7Z,10Z,13Z,16Z)); catalysed by Diacylglycerol O-acyltransferase 1 (DGAT1)

Linked pathways
Glycolysis via Dihydroxyacetone phosphate

Proteins
Glycerol-3-phosphate acyltransferase 1, mitochondrial (GPAM, Q9HCL2); Glycerol-3-phosphate dehydrogenase [NAD(+)], cytoplasmic (GPD1, P21695); 1-acyl-sn-glycerol-3-phosphate acyltransferase alpha (AGPAT1, Q99943); Diacylglycerol O-acyltransferase 1 (DGAT1, O75907); Phosphatidate phosphatase LPIN1 (LPIN1, Q14693)

Metabolites
Adrenoyl-CoA; Coenzyme A; DG(18:2(9Z,12Z)/18:1(11Z)/0:0); Dihydroxyacetone phosphate; Glycerol 3-phosphate; Hydrogen Ion; LPA(18:2(9Z,12Z)/0:0); Linoleoyl-CoA; NAD; NADH; PA(18:2(9Z,12Z)/18:1(11Z)); Phosphate; TG(18:2(9Z,12Z)/18:1(11Z)/22:4(7Z,10Z,13Z,16Z)); Water; cis-Vaccenoyl-CoA

Summary
A triglyceride (TG, triacylglycerol, TAG, or triacylglyceride) is an ester derived from glycerol and three fatty acids. Triglycerides are the main constituents of body fat in humans and other animals, as well as vegetable fat. They are also present in the blood to enable the bidirectional transference of adipose fat and blood glucose from the liver, and are a major component of human skin oils. (Wikipedia) De novo biosynthesis of triglycerides is also known as the phosphatidic acid pathway, and it is mainly associated with the liver and adipose tissue. All membrane-localized enzymes are coloured dark green in the image. First, dihydroxyacetone phosphate (or glycerone phosphate) from glycolysis is used by the cytosolic enzyme glycerol-3-phosphate dehydrogenase [NAD(+)] to synthesize sn-glycerol 3-phosphate. Second, the mitochondrial outer membrane enzyme glycerol-3-phosphate acyltransferase esterifies an acyl-group to the sn-1 position of sn-glycerol 3-phosphate to form 1-acyl-sn-glycerol 3-phosphate (lysophosphatidic acid or LPA). The next three steps are localized to the endoplasmic reticulum membrane. The enzyme 1-acyl-sn-glycerol-3-phosphate acyltransferase converts LPA into phosphatidic acid (1,2-diacyl-sn-glycerol 3-phosphate) by esterifying an acyl-group to the sn-2 position of the glycerol backbone. Next, magnesium-dependent phosphatidate phosphatase catalyzes the conversion of phosphatidic acid into diacylglycerol. Last, the enzyme diacylglycerol O-acyltransferase synthesizes triacylglycerol from diacylglycerol and a fatty acyl-CoA.

References
PMID 18238778, PMID 21873652, PMID 16214399, PMID 8944226, PMID 24549054, PMID 7772607, PMID 14702039, PMID 17974005

Pathway: De Novo Triacylglycerol Biosynthesis TG(18:2(9Z,12Z)/18:1(11Z)/22:4(7Z,10Z,13Z,16Z)) (SMP0024228, PW025103)